A KEGG organism pathway
Organism: Vibrio vulnificus MO6-24/O (Prokaryotes > Bacteria > other Gammaproteobacteria > Vibrio)
Projected from a reference pathway through KEGG orthologs, so not all of it need apply to this organism.
Only part of this genome's gene assignments is listed here.

Interactions and regulation (reference wiring, genes placed by orthology)
Key: -> activation, -| inhibition, => induced expression, =| repressed expression, --- binding, -+- dissociation, ..> indirect effect, -/- lost interaction, ... state change.
VVMO6_01826 [sapA] --- VVMO6_01827 [sapB]
VVMO6_01829 [sapD] --- VVMO6_01827 [sapB]
VVMO6_01830 [sapF] --- VVMO6_01828 [sapC]
VVMO6_00057 [acrA] group (VVMO6_00057 [acrA], VVMO6_02100 [acrA], VVMO6_03819 [acrA], VVMO6_03994 [acrA]) --- VVMO6_00056 [acrB] group (VVMO6_00056 [acrB], VVMO6_02099 [acrB], VVMO6_03818 [acrB], VVMO6_03993 [acrB])
the complex of VVMO6_00057 [acrA] group + VVMO6_00056 [acrB] group --- VVMO6_01648 [tolC]/VVMO6_02608 [tolC]/VVMO6_04400 [tolC]
VVMO6_00758 [lpxA] -> KDO2-lipid A

Genes
VVMO6_00758: acyl-[acyl-carrier-protein]-UDP-N-acetylglucosamine O-acyltransferase [K00677; EC 2.3.1.129]
VVMO6_00238: N-acetylmuramoyl-L-alanine amidase [K01448; EC 3.5.1.28]
VVMO6_00057: probable Co/Zn/Cd efflux system membrane fusion protein [K03585]
VVMO6_02100: membrane fusion protein of RND family multidrug efflux pump [K03585]
VVMO6_03819: membrane-fusion protein [K03585]
VVMO6_03994: membrane-fusion protein [K03585]
VVMO6_00027: periplasmic thiol:disulfide interchange protein DsbA [K03673; EC 1.8.4.15]
VVMO6_03217: periplasmic thiol:disulfide interchange protein DsbA [K03673; EC 1.8.4.15]
VVMO6_03206: predicted membrane-associated metal-dependent hydrolase [K03760; EC 2.7.8.43]
VVMO6_04270: predicted membrane-associated metal-dependent hydrolase [K03760; EC 2.7.8.43]
VVMO6_00705: hypothetical lipoprotein YajG precursor [K03767; EC 5.2.1.8]
VVMO6_02600: outer membrane stress sensor protease DegQ, serine protease [K04771; EC 3.4.21.107]
VVMO6_00203: copper sensory histidine kinase CpxA [K07640; EC 2.7.13.3]
VVMO6_01648: outer membrane protein [K12340]
VVMO6_02608: type I secretion outer membrane protein, TolC precursor [K12340]
VVMO6_04400: type I secretion outer membrane protein TolC precursor [K12340]
VVMO6_00056: RND multidrug efflux transporter/Acriflavin resistance protein [K18138]
VVMO6_02099: membrane fusion protein of RND family multidrug efflux pump [K18138]
VVMO6_03818: acriflavin resistance protein [K18138]
VVMO6_03993: RND efflux system inner membrane transporter CmeB [K18138]
VVMO6_01826: peptide transport periplasmic protein sapA [K19226]
VVMO6_01827: peptide transport system permease protein sapB [K19227]
VVMO6_01828: peptide transport system permease protein sapC [K19228]
VVMO6_01829: peptide transport system ATP-binding protein SapD [K19229]
VVMO6_01830: peptide transport system ATP-binding protein sapF [K19230]

This pathway is Cationic antimicrobial peptide (CAMP) resistance - Vibrio vulnificus MO6-24/O.
KEGG pathway vvm01503
Class: Human Diseases > Drug resistance: antimicrobial
